Cardiolipin Biosynthesis CL(10:0/i-18:0/i-19:0/22:0) (SMP0182159, PW183851)

Organism: Homo sapiens
Category: Metabolite Pathway / Metabolic

Description:
Cardiolipin (CL) is an important component of the inner mitochondrial membrane where it constitutes about 20% of the total lipid composition. It is essential for the optimal function of numerous enzymes that are involved in mitochondrial energy metabolism (Wikipedia). Cardiolipin biosynthesis occurs mainly in the mitochondria, but there also exists an alternative synthesis route for CDP-diacylglycerol that takes place in the endoplasmic reticulum. This second route may supplement this pathway. All membrane-localized enzymes are coloured dark green in the image. First, dihydroxyacetone phosphate (or glycerone phosphate) from glycolysis is used by the cytosolic enzyme glycerol-3-phosphate dehydrogenase [NAD(+)] to synthesize sn-glycerol 3-phosphate. Second, the mitochondrial outer membrane enzyme glycerol-3-phosphate acyltransferase esterifies an acyl-group to the sn-1 position of sn-glycerol 3-phosphate to form 1-acyl-sn-glycerol 3-phosphate (lysophosphatidic acid or LPA). Third, the enzyme 1-acyl-sn-glycerol-3-phosphate acyltransferase converts LPA into phosphatidic acid (PA or 1,2-diacyl-sn-glycerol 3-phosphate) by esterifying an acyl-group to the sn-2 position of the glycerol backbone. PA is then transferred to the inner mitochondrial membrane to continue cardiolipin synthesis. Fourth, magnesium-dependent phosphatidate cytidylyltransferase catalyzes the conversion of PA into CDP-diacylglycerol. Fifth, CDP-diacylglycerol--glycerol-3-phosphate 3-phosphatidyltransferase synthesizes phosphatidylglycerophosphate (PGP). Sixth, phosphatidylglycerophosphatase and protein-tyrosine phosphatase dephosphorylates PGP to form phosphatidylglycerol (PG). Last, cardiolipin synthase catalyzes the synthesis of cardiolipin by transferring a phosphatidyl group from a second CDP-diacylglycerol to PG. It requires a divalent metal cation cofactor.

References:
PMID 16678169, PMID 21173190, PMID 22409430, PMID 18238778, PMID 16460752, PMID 24549054, PMID 7772607, PMID 14702039, PMID 17974005